Inositol phosphate metabolism in Bacteroides fragilis YCH46
Subsystem of AGORA2 Bacteroides fragilis YCH46, a genome-scale metabolic model of Bacteroides fragilis YCH46, version 2.01. It holds 3 reactions and 1 gene.

reaction | equation | compartment | EC | gene rule | PMID
Myo-Inositol 1-Phosphatase | H2O + 1D-myo-inositol 1-phosphate(2-) => myo-inositol + phosphate | cytosol | 3.1.3.25 | 6666666.58861.peg.4534 | -
Myo-Inositol 3-Phosphatase | H2O + 1D-myo-inositol 3-phosphate(2-) => myo-inositol + phosphate | cytosol | 3.1.3.25 | 6666666.58861.peg.4534 | -
Myo-Inositol 4-Phosphatase | H2O + 1D-myo-inositol 4-phosphate(2-) => myo-inositol + phosphate | cytosol | 3.1.3.25 | 6666666.58861.peg.4534 | -